One subsystem of KBase model GCF_000294715.1, a genome-scale metabolic model of Bartonella quintana RM-11: 84 reactions and 9 genes.
The model file names no subsystems; reactions are grouped by the subsystem or pathway that their identifiers have in BiGG, VMH, KEGG or MetaCyc, so a group may be only a fragment of its pathway.

1. Lysophospholipase L1 (2-acylglycerophosphoethanolamine, n-C16:1) (periplasm), EC 3.1.1.5
   H2O + 1-Acyl-sn-glycero-3-phosphoethanolamine hexadec-9-enoyl ⇌ H+ + Glycerophosphoethanolamine + hexadecenoate  (cytosol)
   Genes: RM11_RS02660

2. Lysophospholipase L2 (2-acylglycerophosphoethanolamine, n-C12:0), EC 3.1.1.5
   H2O + 2-Acyl-sn-glycero-3-phosphoethanolamine dodecanoyl ⇌ H+ + Glycerophosphoethanolamine + ddca  (cytosol)
   Genes: RM11_RS02660

3. Lysophospholipase L1 (2-acylglycerophosphoethanolamine, n-C18:1) (periplasm), EC 3.1.1.5
   H2O + L-2-Lysophosphatidylethanolamine ⇌ H+ + Glycerophosphoethanolamine + octadecenoate  (cytosol)
   Genes: RM11_RS02660

4. Lysophospholipase L2 (2-acylglycerophosphoethanolamine, n-C16:0), EC 3.1.1.5
   H2O + 2-Acyl-sn-glycero-3-phosphoethanolamine (n-C16:0) ⇌ H+ + Palmitate + Glycerophosphoethanolamine  (cytosol)
   Genes: RM11_RS02660

5. Lysophospholipase L1 (2-acylglycerophosphotidate, n-C16:0) (periplasm), EC 3.1.1.5
   H2O + 1-hexadecanoyl-sn-glycerol 3-phosphate ⇌ 2 H+ + Glycerol-3-phosphate + Palmitate  (cytosol)
   Genes: RM11_RS02660

6. Lysophospholipase L2 (2-acylglycerophosphotidate, n-C12:0), EC 3.1.1.5
   H2O + 2-dodecanoyl-sn-glycerol 3-phosphate ⇌ 2 H+ + Glycerol-3-phosphate + ddca  (cytosol)
   Genes: RM11_RS02660

7. Lysophospholipase L1 (2-acylglycerophosphotidate, n-C12:0) (periplasm), EC 3.1.1.5
   H2O + 1-dodecanoyl-sn-glycerol 3-phosphate ⇌ H+ + Glycerol-3-phosphate + ddca  (cytosol)
   Genes: RM11_RS02660

8. Lysophospholipase L2 (2-acylglycerophosphotidate, n-C18:1), EC 3.1.1.5
   H2O + 2-octadec-11-enoyl-sn-glycerol 3-phosphate ⇌ 2 H+ + Glycerol-3-phosphate + octadecenoate  (cytosol)
   Genes: RM11_RS02660

9. Glycerophosphodiester phosphodiesterase (Glycerophosphoglycerol), EC 3.1.4.46
   H2O + Glycerophosphoglycerol ⇌ H+ + Glycerol-3-phosphate + Glycerol  (cytosol)
   Genes: RM11_RS00845

10. Lysophospholipase L1 (2-acylglycerophosphotidate, n-C18:1) (periplasm), EC 3.1.1.5
   H2O + 1-octadec-11-enoyl-sn-glycerol 3-phosphate ⇌ 2 H+ + Glycerol-3-phosphate + octadecenoate  (cytosol)
   Genes: RM11_RS02660

11. sn-Glycerol-3-phosphate:NADP+ 2-oxidoreductase, EC 1.1.1.94
   NADP + Glycerol-3-phosphate ⇌ NADPH + H+ + Glycerone-phosphate  (cytosol)
   Genes: RM11_RS00585

12. sn-Glycerol-3-phosphate:NAD+ 2-oxidoreductase, EC 1.1.1.8, 1.1.1.94
   NAD + Glycerol-3-phosphate ⇌ NADH + H+ + Glycerone-phosphate  (cytosol)
   Genes: RM11_RS00585

13. glycerol-3-phosphate acyltransferase (C18:0), EC 2.3.1.15
   H+ + Glycerol-3-phosphate + Octadecanoyl-ACP → ACP + 1-octadecanoyl-sn-glycerol 3-phosphate  (cytosol)
   Genes: RM11_RS02785 and RM11_RS03225

14. Lysophospholipase L1 (2-acylglycerophosphotidate, n-C18:0) (periplasm), EC 3.1.1.5
   H2O + 1-octadecanoyl-sn-glycerol 3-phosphate ⇌ H+ + Glycerol-3-phosphate + ocdca  (cytosol)
   Genes: RM11_RS02660

15. Phosphatidylglycerol synthase (n-C16:0), EC 2.7.8.5
   Glycerol-3-phosphate + CDP-1,2-dihexadecanoylglycerol ⇌ CMP + Phosphatidylglycerophosphate dihexadecanoyl  (cytosol)
   Genes: RM11_RS02415

16. Phosphatidylglycerol synthase (n-C18:1), EC 2.7.8.5
   Glycerol-3-phosphate + CDP-1,2-dioctadec-11-enoylglycerol ⇌ CMP + Phosphatidylglycerophosphate dioctadec-11-enoyl  (cytosol)
   Genes: RM11_RS02415

17. Lysophospholipase L2 (2-acylglycerophosphotidate, n-C18:0), EC 3.1.1.5
   H2O + 2-octadecanoyl-sn-glycerol 3-phosphate ⇌ 2 H+ + Glycerol-3-phosphate + ocdca  (cytosol)
   Genes: RM11_RS02660

18. Lysophospholipase L2 (2-acylglycerophosphotidate, n-C16:1), EC 3.1.1.5
   H2O + 2-hexadec-9-enoyl-sn-glycerol 3-phosphate ⇌ 2 H+ + Glycerol-3-phosphate + hexadecenoate  (cytosol)
   Genes: RM11_RS02660

19. glycerol-3-phosphate acyltransferase (C12:0), EC 2.3.1.15
   Glycerol-3-phosphate + Dodecanoyl-ACP → ACP + 1-dodecanoyl-sn-glycerol 3-phosphate  (cytosol)
   Genes: RM11_RS02785 and RM11_RS03225

20. Phosphatidylglycerol synthase (n-C18:0), EC 2.7.8.5
   Glycerol-3-phosphate + CDP-1,2-dioctadecanoylglycerol ⇌ CMP + Phosphatidylglycerophosphate dioctadecanoyl  (cytosol)
   Genes: RM11_RS02415

21. Lysophospholipase L2 (2-acylglycerophosphotidate, n-C16:0), EC 3.1.1.5
   H2O + 2-hexadecanoyl-sn-glycerol 3-phosphate ⇌ 2 H+ + Glycerol-3-phosphate + Palmitate  (cytosol)
   Genes: RM11_RS02660

22. glycerol-3-phosphate acyltransferase (C14:0), EC 2.3.1.15
   Glycerol-3-phosphate + Myristoyl-ACP → ACP + 1-tetradecanoyl-sn-glycerol 3-phosphate  (cytosol)
   Genes: RM11_RS02785 and RM11_RS03225

23. Lysophospholipase L1 (2-acylglycerophosphotidate, n-C14:0) (periplasm), EC 3.1.1.5
   H2O + 1-tetradecanoyl-sn-glycerol 3-phosphate ⇌ H+ + Glycerol-3-phosphate + Myristic acid  (cytosol)
   Genes: RM11_RS02660

24. glycerol-3-phosphate acyltransferase (C18:1), EC 2.3.1.15
   2 H+ + Glycerol-3-phosphate + Octadecenoyl-ACP → ACP + 1-octadec-11-enoyl-sn-glycerol 3-phosphate  (cytosol)
   Genes: RM11_RS02785 and RM11_RS03225

25. Phosphatidylglycerol synthase (n-C14:1), EC 2.7.8.5
   Glycerol-3-phosphate + CDP-1,2-ditetradec-7-enoylglycerol ⇌ CMP + Phosphatidylglycerophosphate ditetradec-7-enoyl  (cytosol)
   Genes: RM11_RS02415

26. Lysophospholipase L2 (2-acylglycerophosphotidate, n-C14:0), EC 3.1.1.5
   H2O + 2-tetradecanoyl-sn-glycerol 3-phosphate ⇌ 2 H+ + Glycerol-3-phosphate + Myristic acid  (cytosol)
   Genes: RM11_RS02660

27. glycerol-3-phosphate acyltransferase (C14:1), EC 2.3.1.15
   2 H+ + Glycerol-3-phosphate + Tetradecenoyl-ACP → ACP + 1-tetradec-7-enoyl-sn-glycerol 3-phosphate  (cytosol)
   Genes: RM11_RS02785 and RM11_RS03225

28. Lysophospholipase L1 (2-acylglycerophosphotidate, n-C14:1) (periplasm), EC 3.1.1.5
   H2O + 1-tetradec-7-enoyl-sn-glycerol 3-phosphate → 2 H+ + Glycerol-3-phosphate + tetradecenoate  (cytosol)
   Genes: RM11_RS02660

29. Phosphatidylglycerol synthase (n-C14:0), EC 2.7.8.5
   Glycerol-3-phosphate + CDP-1,2-ditetradecanoylglycerol ⇌ CMP + Phosphatidylglycerophosphate ditetradecanoyl  (cytosol)
   Genes: RM11_RS02415

30. glycerol-3-phosphate acyltransferase (C16:1), EC 2.3.1.15
   2 H+ + Glycerol-3-phosphate + Hexadecenoyl-ACP → ACP + 1-hexadec-9-enoyl-sn-glycerol 3-phosphate  (cytosol)
   Genes: RM11_RS02785 and RM11_RS03225

31. Lysophospholipase L1 (2-acylglycerophosphotidate, n-C16:1) (periplasm), EC 3.1.1.5
   H2O + 1-hexadec-9-enoyl-sn-glycerol 3-phosphate ⇌ 2 H+ + Glycerol-3-phosphate + hexadecenoate  (cytosol)
   Genes: RM11_RS02660

32. glycerol-3-phosphate acyltransferase (C16:0), EC 2.3.1.15
   2 H+ + Glycerol-3-phosphate + Palmitoyl-ACP → ACP + 1-hexadecanoyl-sn-glycerol 3-phosphate  (cytosol)
   Genes: RM11_RS02785 and RM11_RS03225

33. Phosphatidylglycerol synthase (n-C12:0), EC 2.7.8.5
   Glycerol-3-phosphate + CDP-1,2-didodecanoylglycerol ⇌ CMP + Phosphatidylglycerophosphate didodecanoyl  (cytosol)
   Genes: RM11_RS02415

34. Phosphatidylglycerol synthase (n-C16:1), EC 2.7.8.5
   Glycerol-3-phosphate + CDP-1,2-dihexadec-9-enoylglycerol ⇌ CMP + Phosphatidylglycerophosphate dihexadec-9-enoyl  (cytosol)
   Genes: RM11_RS02415

35. Lysophospholipase L1 (2-acylglycerophosphoglycerol, n-C16:1) (periplasm), EC 3.1.1.5
   H2O + 1-Acyl-sn-glycero-3-phosphoglycerol hexadec-9-enoyl ⇌ H+ + Glycerophosphoglycerol + hexadecenoate  (cytosol)
   Genes: RM11_RS02660

36. Lysophospholipase L2 (2-acylglycerophosphoglycerol, n-C12:0), EC 3.1.1.5
   H2O + 2-Acyl-sn-glycero-3-phosphoglycerol dodecanoyl ⇌ H+ + ddca + Glycerophosphoglycerol  (cytosol)
   Genes: RM11_RS02660

37. Lysophospholipase L1 (2-acylglycerophosphoethanolamine, n-C12:0) (periplasm), EC 3.1.1.5
   H2O + 1-Acyl-sn-glycero-3-phosphoethanolamine dodecanoyl ⇌ H+ + Glycerophosphoethanolamine + ddca  (cytosol)
   Genes: RM11_RS02660

38. Lysophospholipase L2 (2-acylglycerophosphoethanolamine, n-C18:1), EC 3.1.1.5
   H2O + 2-Acyl-sn-glycero-3-phosphoethanolamine octadec-11-enoyl ⇌ H+ + Glycerophosphoethanolamine + octadecenoate  (cytosol)
   Genes: RM11_RS02660

39. Lysophospholipase L2 (2-acylglycerophosphoethanolamine, n-C14:0), EC 3.1.1.5
   H2O + 2-Acyl-sn-glycero-3-phosphoethanolamine tetradecanoyl ⇌ H+ + Glycerophosphoethanolamine + Myristic acid  (cytosol)
   Genes: RM11_RS02660

40. Lysophospholipase L2 (2-acylglycerophosphoethanolamine, n-C18:0), EC 3.1.1.5
   H2O + 2-Acyl-sn-glycero-3-phosphoethanolamine (n-C18:0) ⇌ H+ + Glycerophosphoethanolamine + ocdca  (cytosol)
   Genes: RM11_RS02660

41. Lysophospholipase L1 (2-acylglycerophosphoethanolamine, n-C14:0) (periplasm), EC 3.1.1.5
   H2O + 1-Acyl-sn-glycero-3-phosphoethanolamine tetradecanoyl ⇌ H+ + Glycerophosphoethanolamine + Myristic acid  (cytosol)
   Genes: RM11_RS02660

42. sn-Glycero-3-phosphoethanolamine glycerophosphohydrolase, EC 3.1.4.2, 3.1.4.46
   H2O + Glycerophosphoethanolamine → H+ + Glycerol-3-phosphate + Aminoethanol  (cytosol)
   Genes: RM11_RS00845

43. Lysophospholipase L1 (2-acylglycerophosphoethanolamine, n-C16:0) (periplasm), EC 3.1.1.5
   H2O + 1-Acyl-sn-glycero-3-phosphoethanolamine hexadecanoyl ⇌ H+ + Palmitate + Glycerophosphoethanolamine  (cytosol)
   Genes: RM11_RS02660

44. Lysophospholipase L1 (2-acylglycerophosphoglycerol, n-C16:0) (periplasm), EC 3.1.1.5
   H2O + 1-Acyl-sn-glycero-3-phosphoglycerol hexadecanoyl ⇌ H+ + Palmitate + Glycerophosphoglycerol  (cytosol)
   Genes: RM11_RS02660

45. Lysophospholipase L2 (2-acylglycerophosphoglycerol, n-C16:0), EC 3.1.1.5
   H2O + 2-Acyl-sn-glycero-3-phosphoglycerol hexadecanoyl ⇌ H+ + Palmitate + Glycerophosphoglycerol  (cytosol)
   Genes: RM11_RS02660

46. Lysophospholipase L1 (2-acylglycerophosphoglycerol, n-C18:0) (periplasm), EC 3.1.1.5
   H2O + 1-Acyl-sn-glycero-3-phosphoglycerol octadecanoyl ⇌ H+ + ocdca + Glycerophosphoglycerol  (cytosol)
   Genes: RM11_RS02660

47. Lysophospholipase L2 (2-acylglycerophosphoglycerol, n-C18:0), EC 3.1.1.5
   H2O + 2-Acyl-sn-glycero-3-phosphoglycerol octadecanoyl ⇌ H+ + ocdca + Glycerophosphoglycerol  (cytosol)
   Genes: RM11_RS02660

48. Phospholipase A2 (phosphatidylglycerol, n-C18:0) (periplasm), EC 3.1.1.4
   H+ + ocdca + 1-Acyl-sn-glycero-3-phosphoglycerol octadecanoyl → H2O + Phosphatidylglycerol dioctadecanoyl  (cytosol)

49. Phospholipase A1 (phosphatidate, n-C18:0) (periplasm), EC 3.1.1.32
   H+ + ocdca + 2-octadecanoyl-sn-glycerol 3-phosphate → H2O + 1,2-dioctadecanoyl-sn-glycerol 3-phosphate  (cytosol)

50. CDP-diacylglycerol synthetase (n-C18:0), EC 2.7.7.41
   CTP + 1,2-dioctadecanoyl-sn-glycerol 3-phosphate ⇌ PPi + H+ + CDP-1,2-dioctadecanoylglycerol  (cytosol)
   Genes: RM11_RS03495

51. Phosphatidylserine syntase (n-C18:0), EC 2.7.8.8
   L-Serine + CDP-1,2-dioctadecanoylglycerol → CMP + 2 H+ + phosphatidylserine dioctadecanoyl  (cytosol)
   Genes: RM11_RS02260

52. Phosphatidylserine decarboxylase (n-C18:0), EC 4.1.1.65
   2 H+ + phosphatidylserine dioctadecanoyl ⇌ CO2 + phosphatidylethanolamine dioctadecanoyl  (cytosol)
   Genes: RM11_RS02255

53. Lysophospholipase L1 (2-acylglycerophosphoglycerol, n-C14:1) (periplasm), EC 3.1.1.5
   H2O + 1-Acyl-sn-glycero-3-phosphoglycerol tetradec-7-enoyl ⇌ H+ + Glycerophosphoglycerol + tetradecenoate  (cytosol)
   Genes: RM11_RS02660

54. Lysophospholipase L2 (2-acylglycerophosphoglycerol, n-C14:0), EC 3.1.1.5
   H2O + 2-Acyl-sn-glycero-3-phosphoglycerol tetradecanoyl ⇌ H+ + Glycerophosphoglycerol + Myristic acid  (cytosol)
   Genes: RM11_RS02660

55. Lysophospholipase L2 (2-acylglycerophosphoglycerol, n-C18:1), EC 3.1.1.5
   H2O + 2-Acyl-sn-glycero-3-phosphoglycerol octadec-11-enoyl ⇌ H+ + Glycerophosphoglycerol + octadecenoate  (cytosol)
   Genes: RM11_RS02660

56. Lysophospholipase L1 (2-acylglycerophosphoglycerol, n-C12:0) (periplasm), EC 3.1.1.5
   H2O + 1-Acyl-sn-glycero-3-phosphoglycerol dodecanoyl ⇌ H+ + ddca + Glycerophosphoglycerol  (cytosol)
   Genes: RM11_RS02660

57. Lysophospholipase L1 (2-acylglycerophosphoglycerol, n-C14:0) (periplasm), EC 3.1.1.5
   H2O + 1-Acyl-sn-glycero-3-phosphoglycerol tetradecanoyl ⇌ H+ + Glycerophosphoglycerol + Myristic acid  (cytosol)
   Genes: RM11_RS02660

58. Lysophospholipase L1 (2-acylglycerophosphoglycerol, n-C18:1) (periplasm), EC 3.1.1.5
   H2O + 1-Acyl-sn-glycero-3-phosphoglycerol octadec-11-enoyl ⇌ H+ + Glycerophosphoglycerol + octadecenoate  (cytosol)
   Genes: RM11_RS02660

59. Lysophospholipase L2 (2-acylglycerophosphoglycerol, n-C16:1), EC 3.1.1.5
   H2O + 2-Acyl-sn-glycero-3-phosphoglycerol hexadec-9-enoyl ⇌ H+ + Glycerophosphoglycerol + hexadecenoate  (cytosol)
   Genes: RM11_RS02660

60. Lysophospholipase L2 (2-acylglycerophosphoethanolamine, n-C16:1), EC 3.1.1.5
   H2O + 2-Acyl-sn-glycero-3-phosphoethanolamine hexadec-9-enoyl ⇌ H+ + Glycerophosphoethanolamine + hexadecenoate  (cytosol)
   Genes: RM11_RS02660

61. Lysophospholipase L1 (2-acylglycerophosphoethanolamine, n-C14:1) (periplasm), EC 3.1.1.5
   H2O + 1-Acyl-sn-glycero-3-phosphoethanolamine tetradec-7-enoyl ⇌ H+ + Glycerophosphoethanolamine + tetradecenoate  (cytosol)
   Genes: RM11_RS02660

62. CDP-diacylglycerol synthetase (n-C14:1), EC 2.7.7.41
   CTP + 1,2-ditetradec-7-enoyl-sn-glycerol 3-phosphate ⇌ PPi + H+ + CDP-1,2-ditetradec-7-enoylglycerol  (cytosol)
   Genes: RM11_RS03495

63. Phosphatidylserine syntase (n-C14:1), EC 2.7.8.8
   L-Serine + CDP-1,2-ditetradec-7-enoylglycerol → CMP + 2 H+ + phosphatidylserine ditetradec-7-enoyl  (cytosol)
   Genes: RM11_RS02260

64. Phosphatidylserine decarboxylase (n-C14:1), EC 4.1.1.65
   2 H+ + phosphatidylserine ditetradec-7-enoyl ⇌ CO2 + phosphatidylethanolamine ditetradec-7-enoyl  (cytosol)
   Genes: RM11_RS02255

65. sn-Glycero-3-phosphocholine glycerophosphohydrolase, EC 3.1.4.2, 3.1.4.46
   H2O + Glycerophosphocholine → H+ + Glycerol-3-phosphate + Choline  (cytosol)
   Genes: RM11_RS00845

66. CDP-diacylglycerol synthetase (n-C12:0), EC 2.7.7.41
   CTP + 1,2-didodecanoyl-sn-glycerol 3-phosphate ⇌ PPi + H+ + CDP-1,2-didodecanoylglycerol  (cytosol)
   Genes: RM11_RS03495

67. Phosphatidylserine syntase (n-C12:0), EC 2.7.8.8
   L-Serine + CDP-1,2-didodecanoylglycerol → CMP + 2 H+ + phosphatidylserine didodecanoyl  (cytosol)
   Genes: RM11_RS02260

68. Phosphatidylserine decarboxylase (n-C12:0), EC 4.1.1.65
   2 H+ + phosphatidylserine didodecanoyl ⇌ CO2 + phosphatidylethanolamine didodecanoyl  (cytosol)
   Genes: RM11_RS02255

69. CDP-diacylglycerol synthetase (n-C16:1), EC 2.7.7.41
   CTP + 1,2-dihexadec-9-enoyl-sn-glycerol 3-phosphate ⇌ PPi + H+ + CDP-1,2-dihexadec-9-enoylglycerol  (cytosol)
   Genes: RM11_RS03495

70. Phosphatidylserine syntase (n-C16:1), EC 2.7.8.8
   L-Serine + CDP-1,2-dihexadec-9-enoylglycerol → CMP + 2 H+ + phosphatidylserine dihexadec-9-enoyl  (cytosol)
   Genes: RM11_RS02260

71. Phosphatidylserine decarboxylase (n-C16:1), EC 4.1.1.65
   2 H+ + phosphatidylserine dihexadec-9-enoyl ⇌ CO2 + phosphatidylethanolamine dihexadec-9enoyl  (cytosol)
   Genes: RM11_RS02255

72. Lysophospholipase L2 (2-acylglycerophosphoglycerol, n-C14:1), EC 3.1.1.5
   H2O + 2-Acyl-sn-glycero-3-phosphoglycerol tetradec-7-enoyl → H+ + Glycerophosphoglycerol + tetradecenoate  (cytosol)
   Genes: RM11_RS02660

73. Lysophospholipase L2 (2-acylglycerophosphoethanolamine, n-C14:1), EC 3.1.1.5
   H2O + 2-Acyl-sn-glycero-3-phosphoethanolamine tetradec-7-enoyl → H+ + Glycerophosphoethanolamine + tetradecenoate  (cytosol)
   Genes: RM11_RS02660

74. CDP-diacylglycerol synthetase (n-C18:1), EC 2.7.7.41
   CTP + 1,2-dioctadec-11-enoyl-sn-glycerol 3-phosphate ⇌ PPi + H+ + CDP-1,2-dioctadec-11-enoylglycerol  (cytosol)
   Genes: RM11_RS03495

75. Phosphatidylserine syntase (n-C18:1), EC 2.7.8.8
   L-Serine + CDP-1,2-dioctadec-11-enoylglycerol → CMP + 2 H+ + phosphatidylserine dioctadec-11-enoyl  (cytosol)
   Genes: RM11_RS02260

76. Phosphatidylserine decarboxylase (n-C18:1), EC 4.1.1.65
   2 H+ + phosphatidylserine dioctadec-11-enoyl ⇌ CO2 + phosphatidylethanolamine dioctadec-11-enoyl  (cytosol)
   Genes: RM11_RS02255

77. CDP-diacylglycerol synthetase (n-C16:0), EC 2.7.7.41
   CTP + 1,2-dihexadecanoyl-sn-glycerol 3-phosphate ⇌ PPi + H+ + CDP-1,2-dihexadecanoylglycerol  (cytosol)
   Genes: RM11_RS03495

78. Phosphatidylserine syntase (n-C16:0), EC 2.7.8.8
   L-Serine + CDP-1,2-dihexadecanoylglycerol → CMP + 2 H+ + phosphatidylserine dihexadecanoyl  (cytosol)
   Genes: RM11_RS02260

79. Phosphatidylserine decarboxylase (n-C16:0), EC 4.1.1.65
   2 H+ + phosphatidylserine dihexadecanoyl ⇌ CO2 + phosphatidylethanolamine dihexadecanoyl  (cytosol)
   Genes: RM11_RS02255

80. Lysophospholipase L1 (2-acylglycerophosphoethanolamine, n-C18:0) (periplasm), EC 3.1.1.5
   H2O + H+ + L-2-Lysophosphatidylethanolamine → Glycerophosphoethanolamine + ocdca  (cytosol)
   Genes: RM11_RS02660

81. Lysophospholipase L2 (2-acylglycerophosphotidate, n-C14:1), EC 3.1.1.5
   H2O + 2-tetradec-7-enoyl-sn-glycerol 3-phosphate → 2 H+ + Glycerol-3-phosphate + tetradecenoate  (cytosol)
   Genes: RM11_RS02660

82. CDP-diacylglycerol synthetase (n-C14:0), EC 2.7.7.41
   CTP + 1,2-ditetradecanoyl-sn-glycerol 3-phosphate ⇌ PPi + H+ + CDP-1,2-ditetradecanoylglycerol  (cytosol)
   Genes: RM11_RS03495

83. Phosphatidylserine syntase (n-C14:0), EC 2.7.8.8
   L-Serine + CDP-1,2-ditetradecanoylglycerol → CMP + 2 H+ + phosphatidylserine ditetradecanoyl  (cytosol)
   Genes: RM11_RS02260

84. Phosphatidylserine decarboxylase (n-C14:0), EC 4.1.1.65
   2 H+ + phosphatidylserine ditetradecanoyl ⇌ CO2 + phosphatidylethanolamine ditetradecanoyl  (cytosol)
   Genes: RM11_RS02255

Subsystem: Glycerophospholipid metabolism